Pentose and glucuronate interconversions in Streptococcus sanguinis SK36
Subsystem of KBase model GCF_000014205.1, a genome-scale metabolic model of Streptococcus sanguinis SK36. It holds 4 reactions and 4 genes.
The model file names no subsystems; reactions are grouped by the subsystem or pathway that their identifiers have in BiGG, VMH, KEGG or MetaCyc, so a group may be only a fragment of its pathway.

1. ATP:D-xylulose 5-phosphotransferase (rxn01199_c0), EC 2.7.1.17
   ATP + D-Lyxulose <=> ADP + H+ + D-Xylulose5-phosphate  (cytosol)
   Genes: SSA_2082
   KEGG R01639

2. L-ribulose-5-phosphate 4-epimerase (rxn04082_c0), EC 5.1.3.4
   L-ribulose-5-phosphate <=> D-Xylulose5-phosphate  (cytosol)
   Genes: SSA_2088
   KEGG R05850

3. UTP:alpha-D-glucose-1-phosphate uridylyltransferase (rxn00213_c0), EC 2.7.7.9
   UTP + Glucose-1-phosphate <=> PPi + UDP-glucose  (cytosol)
   Genes: SSA_2169
   KEGG R00289

4. L-Arabitol:NADP+ 1-oxidoreductase (rxn01291_c0), EC 1.1.1.21
   NADP + L-Lyxitol <=> NADPH + H+ + L-Arabinose  (cytosol)
   Genes: SSA_1891
   KEGG R01759

Genes: SSA_2082, SSA_2088, SSA_2169, SSA_1891